Transport in an organism or community that the file does not name
Subsystem of PneurophiliaMK1 (maureencarey/paradigm), a genome-scale metabolic model of an organism or community that the file does not name. It holds 113 reactions and 17 genes.
The model file names no subsystems; reactions are grouped by the subsystem or pathway that their identifiers have in BiGG, VMH, KEGG or MetaCyc, so a group may be only a fragment of its pathway.

- H+ [extracellular space] + Myo-Inositol [extracellular space] → H+ [cytosol] + Myo-Inositol [cytosol]. Inositol transport in via proton symport, encoded by M153_1188000788-t31_1-p1.
- 0.01 CDP-Diacylglycerol + Myo-Inositol → CMP + H+ + 0.01 Phosphatidyl 1D myo inositol in the cytosol. CDP-diacylglycerol-inositol 3-phosphatidyltransferase, no gene assigned.
- Phosphatidyl 1D myo inositol [cytosol] ⇌ Phosphatidyl 1D myo inositol [extracellular]. PTD1INOt, no gene assigned.
- ATP [cytosol] + L-Carnitine [extracellular space] + H2O [cytosol] → ADP [cytosol] + L-Carnitine [cytosol] + H+ [cytosol] + Phosphate [cytosol]. L-carnitine transport via ABC system, encoded by M153_1890002928-t31_1-p1.
- ATP [cytosol] + H2O [cytosol] + Molybdate [extracellular space] → ADP [cytosol] + H+ [cytosol] + Molybdate [cytosol] + Phosphate [cytosol]. Molybdate transport via ABC system (EC 3.6.3.29), encoded by M153_1300005994-t31_1-p1 or M153_5000037947-t31_1-p1 or M153_7890002214-t31_1-p1.
- ATP [cytosol] + H2O [cytosol] + Sulfate [extracellular space] → ADP [cytosol] + H+ [cytosol] + Phosphate [cytosol] + Sulfate [cytosol]. Sulfate transport via ABC system (EC 3.6.3.25), encoded by M153_5000037947-t31_1-p1 or M153_7890002214-t31_1-p1.
- ATP [cytosol] + H2O [cytosol] + Thiosulfate [extracellular space] → ADP [cytosol] + H+ [cytosol] + Phosphate [cytosol] + Thiosulfate [cytosol]. Thiosulfate transport via ABC system (EC 3.6.3.25), encoded by M153_5000037947-t31_1-p1 or M153_7890002214-t31_1-p1.
- ATP [cytosol] + H2O [cytosol] + D-Methionine [extracellular space] → ADP [cytosol] + H+ [cytosol] + D-Methionine [cytosol] + Phosphate [cytosol]. D-methionine transport via ABC system, encoded by M153_1300005994-t31_1-p1.
- ATP [cytosol] + H2O [cytosol] + Bicarbonate [extracellular space] → ADP [cytosol] + H+ [cytosol] + Bicarbonate [cytosol] + Phosphate [cytosol]. Bicarbonate transport via ABC, encoded by M153_1890002928-t31_1-p1.
- ATP [cytosol] + H2O [cytosol] + Phosphate [extracellular space] → ADP [cytosol] + H+ [cytosol] + 2 Phosphate [cytosol]. Phosphate transport via ABC system (EC 3.6.3.27), encoded by M153_1300005994-t31_1-p1.
- ATP [cytosol] + H2O [cytosol] + Spermidine [extracellular space] → ADP [cytosol] + H+ [cytosol] + Phosphate [cytosol] + Spermidine [cytosol]. Spermidine transport via ABC system (EC 3.6.3.31), encoded by M153_1890002928-t31_1-p1 or M153_4240003533-t31_1-p1 or M153_5000037947-t31_1-p1.
- ATP [cytosol] + Iron (Fe3+) [extracellular space] + H2O [cytosol] → ADP [cytosol] + Iron (Fe3+) [cytosol] + H+ [cytosol] + Phosphate [cytosol]. Iron (III) transport via ABC system (EC 3.6.3.30), encoded by M153_17680002173-t31_1-p1 or M153_1890002928-t31_1-p1 or M153_4240003080-t31_1-p1.
- ATP [cytosol] + H2O [cytosol] + Putrescine [extracellular space] → ADP [cytosol] + H+ [cytosol] + Phosphate [cytosol] + Putrescine [cytosol]. Putrescine transport via ABC system (EC 3.6.3.31), encoded by M153_4240003533-t31_1-p1 or M153_5000037947-t31_1-p1.
- ATP [cytosol] + H2O [cytosol] + Potassium [extracellular space] + Sodium [cytosol] → ADP [cytosol] + H+ [cytosol] + Potassium [cytosol] + Sodium [extracellular space] + Phosphate [cytosol]. Na+/K+ Exchanging ATPase (EC 3.6.3.9), encoded by M153_2540002421-t31_1-p1.
- ATP [cytosol] + Calcium [cytosol] + H2O [cytosol] → ADP [cytosol] + Calcium [extracellular space] + H+ [cytosol] + Phosphate [cytosol]. Calcium efflux  via ABC system (EC 3.6.3.8), encoded by M153_2540002421-t31_1-p1.
- ATP [cytosol] + Ferrichrome C24H38FeN9O11 [extracellular space] + H2O [cytosol] → ADP [cytosol] + Ferrichrome C24H38FeN9O11 [cytosol] + H+ [cytosol] + Phosphate [cytosol]. Ferrichrome transport via ABC system, encoded by M153_1890002928-t31_1-p1.
- ATP [cytosol] + Choline [extracellular space] + H2O [cytosol] → ADP [cytosol] + Choline [cytosol] + H+ [cytosol] + Phosphate [cytosol]. Choline transport via ABC system, encoded by M153_1890002928-t31_1-p1.
- ATP [cytosol] + Co2+ [extracellular space] + H2O [cytosol] → ADP [cytosol] + Co2+ [cytosol] + H+ [cytosol] + Phosphate [cytosol]. Cobalt transport via ABC system, encoded by M153_1300005994-t31_1-p1 or M153_1890002928-t31_1-p1.
- ATP [cytosol] + H2O [cytosol] + L-Proline [extracellular space] → ADP [cytosol] + H+ [cytosol] + Phosphate [cytosol] + L-Proline [cytosol]. L-proline transport via ABC system, encoded by M153_1890002928-t31_1-p1.
- ATP [cytosol] + H2O [cytosol] + Zinc [extracellular space] → ADP [cytosol] + H+ [cytosol] + Phosphate [cytosol] + Zinc [cytosol]. Zinc transport via ABC system (EC 3.6.3.5), encoded by M153_1890002928-t31_1-p1 or M153_5000037947-t31_1-p1 or M153_7510001393-t31_1-p1.
- ATP [cytosol] + 2 Citrate [extracellular space] + Iron (Fe3+) [extracellular space] + H2O [cytosol] → ADP [cytosol] + 2 Citrate [cytosol] + Iron (Fe3+) [cytosol] + H+ [cytosol] + Phosphate [cytosol]. Iron  III  dicitrate transport via ABC system, encoded by M153_1890002928-t31_1-p1.
- ATP [cytosol] + L-Glutamine [extracellular space] + H2O [cytosol] → ADP [cytosol] + L-Glutamine [cytosol] + H+ [cytosol] + Phosphate [cytosol]. L-glutamine transport via ABC system (EC 3.6.3.21), encoded by M153_1300005994-t31_1-p1.
- ATP [cytosol] + Fe2+ [extracellular space] + H2O [cytosol] → ADP [cytosol] + Fe2+ [cytosol] + H+ [cytosol] + Phosphate [cytosol]. Iron (II) transport via ABC system, encoded by M153_15630002498-t31_1-p1 or M153_17680002173-t31_1-p1.
- ATP [cytosol] + L-Glutamate [extracellular space] + H2O [cytosol] → ADP [cytosol] + L-Glutamate [cytosol] + H+ [cytosol] + Phosphate [cytosol]. L-glutamate transport via ABC system (EC 3.6.3.21), encoded by M153_1300005994-t31_1-p1.
- ATP [cytosol] + Glycine betaine [extracellular space] + H2O [cytosol] → ADP [cytosol] + Glycine betaine [cytosol] + H+ [cytosol] + Phosphate [cytosol]. Glycine betaine transport via ABC system, encoded by M153_1890002928-t31_1-p1.
- ATP [cytosol] + H2O [cytosol] + L-Methionine [extracellular space] → ADP [cytosol] + H+ [cytosol] + L-Methionine [cytosol] + Phosphate [cytosol]. L-methionine transport via ABC system, encoded by M153_1300005994-t31_1-p1.
- ATP [cytosol] + H2O [cytosol] + Magnesium [extracellular space] → ADP [cytosol] + H+ [cytosol] + Magnesium [cytosol] + Phosphate [cytosol]. Magnesium transport via ABC system (EC 3.6.3.2), encoded by M153_2540002421-t31_1-p1.
- ATP [cytosol] + H2O [cytosol] + Manganese [extracellular space] → ADP [cytosol] + H+ [cytosol] + Manganese [cytosol] + Phosphate [cytosol]. Manganese transport via ABC system (EC 3.6.3.35), encoded by M153_1890002928-t31_1-p1 or M153_5000037947-t31_1-p1 or M153_7510001393-t31_1-p1.
- ATP [cytosol] + H2O [cytosol] + H+ [cytosol] → ADP [cytosol] + 2 H+ [extracellular space] + Phosphate [cytosol]. H+-exporting ATPase (EC 3.6.3.6), encoded by M153_2880002575-t31_1-p1 or M153_30000001842-t31_1-p1 or M153_45900001458-t31_1-p1.
- ATP [cytosol] + H2O [cytosol] + L methionine R oxide [extracellular space] → ADP [cytosol] + H+ [cytosol] + L methionine R oxide [cytosol] + Phosphate [cytosol]. L methionine R oxide transport via ABC system, encoded by M153_1300005994-t31_1-p1.
- ATP [cytosol] + H2O [cytosol] + L Methionine S oxide [extracellular space] → ADP [cytosol] + H+ [cytosol] + L Methionine S oxide [cytosol] + Phosphate [cytosol]. L methionine S oxide transport via ABC system, encoded by M153_1300005994-t31_1-p1.
- ATP [cytosol] + H2O [cytosol] + Maltotriose [extracellular space] → ADP [cytosol] + H+ [cytosol] + Maltotriose [cytosol] + Phosphate [cytosol]. Maltotriose transport via ABC system (EC 3.6.3), no gene assigned.
- H+ [extracellular space] + Manganese [extracellular space] → H+ [cytosol] + Manganese [cytosol]. Manganese transport in via proton symport, no gene assigned.
- ATP [cytosol] + H2O [cytosol] + Maltose [extracellular space] → ADP [cytosol] + H+ [cytosol] + Maltose [cytosol] + Phosphate [cytosol]. Maltose transport via ABC system (EC 3.6.3.19), no gene assigned.
- ATP [cytosol] + H2O [cytosol] + Thiamin [extracellular space] → ADP [cytosol] + H+ [cytosol] + Phosphate [cytosol] + Thiamin [cytosol]. Thiamine transport via ABC system, no gene assigned.
- ADP [cytosol] + 3 H+ [extracellular space] + Phosphate [cytosol] → ATP [cytosol] + H2O [cytosol] + 2 H+ [cytosol]. ATP synthase three protons for one ATP, no gene assigned.
- ATP [cytosol] + H2O [cytosol] + Nickel [extracellular space] → ADP [cytosol] + H+ [cytosol] + Nickel [cytosol] + Phosphate [cytosol]. Nickel transport via ABC system (EC 3.6.3.24), no gene assigned.
- L-Glutamate [extracellular space] + H+ [extracellular space] → L-Glutamate [cytosol] + H+ [cytosol]. L glutamate transport via proton symport  reversible, no gene assigned.
- ATP [cytosol] + H2O [cytosol] + Maltohexaose [extracellular space] → ADP [cytosol] + H+ [cytosol] + Maltohexaose [cytosol] + Phosphate [cytosol]. Maltohexaose transport via ABC system, no gene assigned.
- L-Aspartate [extracellular space] + H+ [extracellular space] → L-Aspartate [cytosol] + H+ [cytosol]. L aspartate reversible transport via proton symport, no gene assigned.
- ATP [cytosol] + L-Cysteine [extracellular space] + H2O [cytosol] → ADP [cytosol] + L-Cysteine [cytosol] + H+ [cytosol] + Phosphate [cytosol]. L-cysteine transport via ABC system (EC 3.6.3.21), no gene assigned.
- H2O [cytosol] + Diphosphate [cytosol] → H+ [extracellular space] + 2 Phosphate [cytosol]. Pyrophosphate energized proton pump (EC 3.6.1.1), no gene assigned.
- ATP [cytosol] + H2O [cytosol] + Methanesulfonate [extracellular space] → ADP [cytosol] + H+ [cytosol] + Methanesulfonate [cytosol] + Phosphate [cytosol]. Methanesulfonate transport via ABC system, no gene assigned.
- ATP [cytosol] + H2O [cytosol] + Phosphatidylglycerol (ditetradec-7-enoyl, n-C14:1) [cytosol] → ADP [cytosol] + H+ [cytosol] + Phosphatidylglycerol (ditetradec-7-enoyl, n-C14:1) [extracellular space] + Phosphate [cytosol]. Phosphatidylglycerol transport via ABC system (n-C14:1, periplasm), encoded by M153_17680002173-t31_1-p1 or M153_544000377-t31_1-p1.
- ATP [cytosol] + H2O [cytosol] + Phosphatidylglycerol (dioctadecanoyl, n-C18:0) [cytosol] → ADP [cytosol] + H+ [cytosol] + Phosphatidylglycerol (dioctadecanoyl, n-C18:0) [extracellular space] + Phosphate [cytosol]. Phosphatidylglycerol transport via ABC system (n-C18:0, periplasm), encoded by M153_17680002173-t31_1-p1 or M153_544000377-t31_1-p1.
- D-Alanyl-D-alanine [extracellular space] + ATP [cytosol] + H2O [cytosol] → ADP [cytosol] + D-Alanyl-D-alanine [cytosol] + H+ [cytosol] + Phosphate [cytosol]. D-alanyl-D-alanine (DalaDala) transport via ABC system (periplasm), encoded by M153_4240003080-t31_1-p1.
- ATP [cytosol] + H2O [cytosol] + Phosphatidylglycerophosphate (ditetradecanoyl, n-C14:0) [cytosol] → ADP [cytosol] + H+ [cytosol] + Phosphatidylglycerophosphate (ditetradecanoyl, n-C14:0) [extracellular space] + Phosphate [cytosol]. Phosphatidylglycerophosphate transport via ABC system (n-C14:0, periplasm), encoded by M153_17680002173-t31_1-p1 or M153_544000377-t31_1-p1.
- 4-Amino-4-deoxy-L-arabinose modified core oligosaccharide lipid A [extracellular space] + ATP [cytosol] + H2O [cytosol] → 4-Amino-4-deoxy-L-arabinose modified core oligosaccharide lipid A [cytosol] + ADP [cytosol] + H+ [cytosol] + Phosphate [cytosol]. Arabinose modified core oligosaccharide lipid A transport via ABC system (periplasm to extracellular), encoded by M153_7890002214-t31_1-p1.
- ATP [cytosol] + CoA [cytosol] + Decanoate (n-C10:0) [extracellular space] + H+ [extracellular space] → AMP [cytosol] + Decanoyl-CoA (n-C10:0CoA) [cytosol] + H+ [cytosol] + Diphosphate [cytosol]. Fatty-acid-CoA ligase (decanoate transport via vectoral Co-A coupling), encoded by M153_1313000491-t31_1-p1.
- ATP [cytosol] + CoA [cytosol] + H+ [extracellular space] + Hexadecenoate (n-C16:1) [extracellular space] → AMP [cytosol] + H+ [cytosol] + Hexadecenoyl-CoA (n-C16:1CoA) [cytosol] + Diphosphate [cytosol]. Fatty-acid-CoA ligase (hexadecenoate transport via vectoral Co-A coupling), encoded by M153_1313000491-t31_1-p1.
- ATP [cytosol] + CoA [cytosol] + H+ [extracellular space] + Octadecanoate (n-C18:0) [extracellular space] → AMP [cytosol] + H+ [cytosol] + Diphosphate [cytosol] + Stearoyl-CoA (n-C18:0CoA) [cytosol]. Fatty-acid-CoA ligase (octadecanoate transport via vectoral Co-A coupling), encoded by M153_1313000491-t31_1-p1.
- ATP [cytosol] + H2O [cytosol] + Urea [extracellular space] → ADP [cytosol] + H+ [cytosol] + Phosphate [cytosol] + Urea [cytosol]. Urea transport via ABC system (periplasm), encoded by M153_544000377-t31_1-p1.
- ATP [cytosol] + Chromate [extracellular space] + H2O [cytosol] → ADP [cytosol] + Chromate [cytosol] + H+ [cytosol] + Phosphate [cytosol]. Chromate transport via ABC system (periplasm), encoded by M153_5000037947-t31_1-p1.
- ATP [cytosol] + H2O [cytosol] + Phosphatidylethanolamine (dioctadec-11-enoyl, n-C18:1) [cytosol] → ADP [cytosol] + H+ [cytosol] + Phosphatidylethanolamine (dioctadec-11-enoyl, n-C18:1) [extracellular space] + Phosphate [cytosol]. Phosphatidylethanolamine transport via ABC system (n-C18:1, periplasm), encoded by M153_17680002173-t31_1-p1 or M153_544000377-t31_1-p1.
- ATP [cytosol] + H2O [cytosol] + Heptosyl-glucosyl-heptosyl-heptosyl-kdo2-lipidA [cytosol] → ADP [cytosol] + H+ [cytosol] + Heptosyl-glucosyl-heptosyl-heptosyl-kdo2-lipidA [extracellular space] + Phosphate [cytosol]. Geobacter metallireucens modelified lipid A transport via ABC system (periplasm), encoded by M153_544000377-t31_1-p1.
- ATP [cytosol] + H2O [cytosol] + Heptosyl-glucosyl-heptosyl-heptosyl-kdo2-lipidA (glucosediamine) [cytosol] → ADP [cytosol] + H+ [cytosol] + Heptosyl-glucosyl-heptosyl-heptosyl-kdo2-lipidA (glucosediamine) [extracellular space] + Phosphate [cytosol]. Geobacter metallireucens modelified lipid A transport via ABC system (periplasm), encoded by M153_544000377-t31_1-p1.
- ATP [cytosol] + H2O [cytosol] + 1,2-ditetradecanoyl-sn-glycerol 3-phosphate [cytosol] → ADP [cytosol] + H+ [cytosol] + 1,2-ditetradecanoyl-sn-glycerol 3-phosphate [extracellular space] + Phosphate [cytosol]. Phosphatidate transport via ABC system (n-C14:0, periplasm), encoded by M153_17680002173-t31_1-p1 or M153_544000377-t31_1-p1.
- ATP [cytosol] + Enterochelin [cytosol] + H2O [cytosol] → ADP [cytosol] + Enterochelin [extracellular space] + H+ [cytosol] + Phosphate [cytosol]. Enterochelin transport2 via ABC system periplasm, encoded by M153_7510001393-t31_1-p1.
- ATP [cytosol] + Butanesulfonate [extracellular space] + H2O [cytosol] → ADP [cytosol] + Butanesulfonate [cytosol] + H+ [cytosol] + Phosphate [cytosol]. Butanesulfonate transport via ABC system (periplasm), encoded by M153_1300005994-t31_1-p1.
- ATP [cytosol] + H2O [cytosol] + 1,2-dihexadecanoyl-sn-glycerol 3-phosphate [cytosol] → ADP [cytosol] + H+ [cytosol] + 1,2-dihexadecanoyl-sn-glycerol 3-phosphate [extracellular space] + Phosphate [cytosol]. Phosphatidate transport via ABC system (n-C16:0, periplasm), encoded by M153_17680002173-t31_1-p1 or M153_544000377-t31_1-p1.
- ATP [cytosol] + H2O [cytosol] + Phosphatidylethanolamine (ditetradecanoyl, n-C14:0) [cytosol] → ADP [cytosol] + H+ [cytosol] + Phosphatidylethanolamine (ditetradecanoyl, n-C14:0) [extracellular space] + Phosphate [cytosol]. Phosphatidylethanolamine transport via ABC system (n-C14:0, periplasm), encoded by M153_17680002173-t31_1-p1 or M153_544000377-t31_1-p1.
- ATP [cytosol] + H2O [cytosol] + Phosphatidylglycerol (dihexadecanoyl, n-C16:0) [cytosol] → ADP [cytosol] + H+ [cytosol] + Phosphatidylglycerol (dihexadecanoyl, n-C16:0) [extracellular space] + Phosphate [cytosol]. Phosphatidylglycerol transport via ABC system (n-C16:0, periplasm), encoded by M153_17680002173-t31_1-p1 or M153_544000377-t31_1-p1.
- ATP [cytosol] + H2O [cytosol] + (O16 antigen)x4 core oligosaccharide lipid A [extracellular space] → ADP [cytosol] + H+ [cytosol] + (O16 antigen)x4 core oligosaccharide lipid A [cytosol] + Phosphate [cytosol]. O16 antigen (x4) core oligosaccharide lipid A transport via ABC system (periplasm to extracellular), encoded by M153_7890002214-t31_1-p1.
- ATP [cytosol] + H2O [cytosol] + Phosphatidylglycerophosphate (didodecanoyl, n-C12:0) [cytosol] → ADP [cytosol] + H+ [cytosol] + Phosphatidylglycerophosphate (didodecanoyl, n-C12:0) [extracellular space] + Phosphate [cytosol]. Phosphatidylglycerophosphate transport via ABC system (n-C12:0, periplasm), encoded by M153_17680002173-t31_1-p1 or M153_544000377-t31_1-p1.
- ATP [cytosol] + H2O [cytosol] + Phosphatidylglycerophosphate (ditetradec-7-enoyl, n-C14:1) [cytosol] → ADP [cytosol] + H+ [cytosol] + Phosphatidylglycerophosphate (ditetradec-7-enoyl, n-C14:1) [extracellular space] + Phosphate [cytosol]. Phosphatidylglycerophosphate transport via ABC system (n-C14:1, periplasm), encoded by M153_17680002173-t31_1-p1 or M153_544000377-t31_1-p1.
- ATP [cytosol] + Core oligosaccharide lipid A diphosphate [extracellular space] + H2O [cytosol] → ADP [cytosol] + Core oligosaccharide lipid A diphosphate [cytosol] + H+ [cytosol] + Phosphate [cytosol]. Core oligosaccharide lipid A diphosphate transport via ABC system (periplasm to extracellular), encoded by M153_7890002214-t31_1-p1.
- ATP [cytosol] + Phosphoethanolamine KDO(2)-lipid (A) [extracellular space] + H2O [cytosol] → ADP [cytosol] + Phosphoethanolamine KDO(2)-lipid (A) [cytosol] + H+ [cytosol] + Phosphate [cytosol]. Phosphoethanolamine lipid A transport via ABC system (periplasm to extracellular), encoded by M153_7890002214-t31_1-p1.
- ATP [cytosol] + H2O [cytosol] + 1,2-dihexadec-9-enoyl-sn-glycerol 3-phosphate [cytosol] → ADP [cytosol] + H+ [cytosol] + 1,2-dihexadec-9-enoyl-sn-glycerol 3-phosphate [extracellular space] + Phosphate [cytosol]. Phosphatidate transport via ABC system (n-C16:1, periplasm), encoded by M153_17680002173-t31_1-p1 or M153_544000377-t31_1-p1.
- ATP [cytosol] + H2O [cytosol] + Sulfite [extracellular space] → ADP [cytosol] + H+ [cytosol] + Phosphate [cytosol] + Sulfite [cytosol]. Sulfite transport via ABC system (periplasm), encoded by M153_5000037947-t31_1-p1.
- ATP [cytosol] + CoA [cytosol] + H+ [extracellular space] + Tetradecanoate (n-C14:0) [extracellular space] → AMP [cytosol] + H+ [cytosol] + Diphosphate [cytosol] + Tetradecanoyl-CoA (n-C14:0CoA) [cytosol]. Fatty-acid-CoA ligase (tetradecanoate transport via vectoral Co-A coupling), encoded by M153_1313000491-t31_1-p1.
- ATP [cytosol] + H2O [cytosol] + Phosphatidylethanolamine (ditetradec-7-enoyl, n-C14:1) [cytosol] → ADP [cytosol] + H+ [cytosol] + Phosphatidylethanolamine (ditetradec-7-enoyl, n-C14:1) [extracellular space] + Phosphate [cytosol]. Phosphatidylethanolamine transport via ABC system (n-C14:1, periplasm), encoded by M153_17680002173-t31_1-p1 or M153_544000377-t31_1-p1.
- ATP [cytosol] + CoA [cytosol] + H+ [extracellular space] + Tetradecenoate (n-C14:1) [extracellular space] → AMP [cytosol] + H+ [cytosol] + Diphosphate [cytosol] + Tetradecenoyl-CoA (n-C14:1CoA) [cytosol]. Fatty-acid-CoA ligase (tetradecenoate transport via vectoral Co-A coupling), encoded by M153_1313000491-t31_1-p1.
- ATP [cytosol] + CoA [cytosol] + H+ [extracellular space] + Hexadecanoate (n-C16:0) [extracellular space] → AMP [cytosol] + H+ [cytosol] + Palmitoyl-CoA (n-C16:0CoA) [cytosol] + Diphosphate [cytosol]. Fatty-acid-CoA ligase (hexadecanoate transport via vectoral Co-A coupling), encoded by M153_1313000491-t31_1-p1.
- ATP [cytosol] + CoA [cytosol] + H+ [extracellular space] + Octadecenoate (n-C18:1) [extracellular space] → AMP [cytosol] + H+ [cytosol] + Octadecenoyl-CoA (n-C18:1CoA) [cytosol] + Diphosphate [cytosol]. Fatty-acid-CoA ligase (octadecenoate transport via vectoral Co-A coupling), encoded by M153_1313000491-t31_1-p1.
- ATP [cytosol] + H2O [cytosol] + Phosphatidylglycerol (dihexadec-9-enoyl, n-C16:1) [cytosol] → ADP [cytosol] + H+ [cytosol] + Phosphatidylglycerol (dihexadec-9-enoyl, n-C16:1) [extracellular space] + Phosphate [cytosol]. Phosphatidylglycerol transport via ABC system (n-C16:1, periplasm), encoded by M153_17680002173-t31_1-p1 or M153_544000377-t31_1-p1.
- ATP [cytosol] + CoA [cytosol] + H+ [extracellular space] + Hexanoate (n-C6:0) [extracellular space] → AMP [cytosol] + H+ [cytosol] + Hexanoyl-CoA (n-C6:0CoA) [cytosol] + Diphosphate [cytosol]. Fatty-acid-CoA ligase (hexanoate transport via vectoral Co-A coupling), encoded by M153_1313000491-t31_1-p1.
- ATP [cytosol] + H2O [cytosol] + Phosphatidylglycerophosphate (dihexadecanoyl, n-C16:0) [cytosol] → ADP [cytosol] + H+ [cytosol] + Phosphatidylglycerophosphate (dihexadecanoyl, n-C16:0) [extracellular space] + Phosphate [cytosol]. Phosphatidylglycerophosphate transport via ABC system (n-C16:0, periplasm), encoded by M153_17680002173-t31_1-p1 or M153_544000377-t31_1-p1.
- ATP [cytosol] + H2O [cytosol] + Phosphatidylglycerophosphate (dioctadec-11-enoyl, n-C18:1) [cytosol] → ADP [cytosol] + H+ [cytosol] + Phosphatidylglycerophosphate (dioctadec-11-enoyl, n-C18:1) [extracellular space] + Phosphate [cytosol]. Phosphatidylglycerophosphate transport via ABC system (n-C18:1, periplasm), encoded by M153_17680002173-t31_1-p1 or M153_544000377-t31_1-p1.
- ATP [cytosol] + (enterobacterial common antigen)x4 core oligosaccharide lipid A [extracellular space] + H2O [cytosol] → ADP [cytosol] + (enterobacterial common antigen)x4 core oligosaccharide lipid A [cytosol] + H+ [cytosol] + Phosphate [cytosol]. Enterobacterial common antigen (x4) core oligosaccharide lipid A transport via ABC system (periplasm to extracellular), encoded by M153_7890002214-t31_1-p1.
- ATP [cytosol] + Ethanesulfonate [extracellular space] + H2O [cytosol] → ADP [cytosol] + Ethanesulfonate [cytosol] + H+ [cytosol] + Phosphate [cytosol]. Ethanesulfonate transport via ABC system (periplasm), encoded by M153_1300005994-t31_1-p1.
- ATP [cytosol] + CoA [cytosol] + Dodecanoate (n-C12:0) [extracellular space] + H+ [extracellular space] → AMP [cytosol] + Dodecanoyl-CoA (n-C12:0CoA) [cytosol] + H+ [cytosol] + Diphosphate [cytosol]. Fatty-acid-CoA ligase (dodecanoate transport via vectoral Co-A coupling), encoded by M153_1313000491-t31_1-p1.
- ATP [cytosol] + H2O [cytosol] + 1,2-ditetradec-7-enoyl-sn-glycerol 3-phosphate [cytosol] → ADP [cytosol] + H+ [cytosol] + 1,2-ditetradec-7-enoyl-sn-glycerol 3-phosphate [extracellular space] + Phosphate [cytosol]. Phosphatidate transport via ABC system (n-C14:1, periplasm), encoded by M153_17680002173-t31_1-p1 or M153_544000377-t31_1-p1.
- ATP [cytosol] + H2O [cytosol] + Isethionic acid [extracellular space] → ADP [cytosol] + H+ [cytosol] + Isethionic acid [cytosol] + Phosphate [cytosol]. Isethionate transport via ABC system (periplasm), encoded by M153_1300005994-t31_1-p1.
- ATP [cytosol] + CoA [cytosol] + H+ [extracellular space] + Octanoate (n-C8:0) [extracellular space] → AMP [cytosol] + H+ [cytosol] + Octanoyl-CoA (n-C8:0CoA) [cytosol] + Diphosphate [cytosol]. Fatty-acid-CoA ligase (octanoate transport via vectoral Co-A coupling), encoded by M153_1313000491-t31_1-p1.
- ATP [cytosol] + Fe(III)dicitrate [extracellular space] + H2O [cytosol] → ADP [cytosol] + 2 Citrate [cytosol] + Iron (Fe3+) [cytosol] + H+ [cytosol] + Phosphate [cytosol]. Iron transport from ferric-dicitrate via ABC system (periplasm), encoded by M153_13100013916-t31_1-p1.
- ATP [cytosol] + 2-(beta-D-Glucosyl)-sn-glycerol [extracellular space] + H2O [cytosol] → ADP [cytosol] + 2-(beta-D-Glucosyl)-sn-glycerol [cytosol] + H+ [cytosol] + Phosphate [cytosol]. Glucosylglycerol ABC transporter (periplasm), encoded by M153_1890002928-t31_1-p1.
- ATP [cytosol] + H2O [cytosol] + Tungstate [extracellular space] → ADP [cytosol] + H+ [cytosol] + Phosphate [cytosol] + Tungstate [cytosol]. Tungstate transport via ABC system (periplasm), encoded by M153_5000037947-t31_1-p1.
- 1,4-alpha-D-glucan [extracellular space] + ATP [cytosol] + H2O [cytosol] → 1,4-alpha-D-glucan [cytosol] + ADP [cytosol] + H+ [cytosol] + Phosphate [cytosol]. 1,4-alpha-D-glucan transport via ABC system (periplasm), encoded by M153_1890002928-t31_1-p1.
- ATP [cytosol] + H2O [cytosol] + Phosphatidylethanolamine (dihexadecanoyl, n-C16:0) [cytosol] → ADP [cytosol] + H+ [cytosol] + Phosphatidylethanolamine (dihexadecanoyl, n-C16:0) [extracellular space] + Phosphate [cytosol]. Phosphatidylethanolamine transport via ABC system (n-C16:0, periplasm), encoded by M153_17680002173-t31_1-p1 or M153_544000377-t31_1-p1.
- ATP [cytosol] + H2O [cytosol] + Phosphatidylethanolamine (dihexadec-9enoyl, n-C16:1) [cytosol] → ADP [cytosol] + H+ [cytosol] + Phosphatidylethanolamine (dihexadec-9enoyl, n-C16:1) [extracellular space] + Phosphate [cytosol]. Phosphatidylethanolamine transport via ABC system (n-C16:1, periplasm), encoded by M153_17680002173-t31_1-p1 or M153_544000377-t31_1-p1.
- ATP [cytosol] + H2O [cytosol] + Phosphatidylglycerol (didodecanoyl, n-C12:0) [cytosol] → ADP [cytosol] + H+ [cytosol] + Phosphatidylglycerol (didodecanoyl, n-C12:0) [extracellular space] + Phosphate [cytosol]. Phosphatidylglycerol transport via ABC system (n-C12:0, periplasm), encoded by M153_17680002173-t31_1-p1 or M153_544000377-t31_1-p1.
- Chitobiose [extracellular space] + Phosphoenolpyruvate [cytosol] → Chitobiose-6-phosphate [cytosol] + Pyruvate [cytosol]. Chitobiose transport via PTS, encoded by M153_1890002928-t31_1-p1.
- ATP [cytosol] + H2O [cytosol] + Phosphatidylglycerol (ditetradecanoyl, n-C14:0) [cytosol] → ADP [cytosol] + H+ [cytosol] + Phosphatidylglycerol (ditetradecanoyl, n-C14:0) [extracellular space] + Phosphate [cytosol]. Phosphatidylglycerol transport via ABC system (n-C14:0, periplasm), encoded by M153_17680002173-t31_1-p1 or M153_544000377-t31_1-p1.
- ATP [cytosol] + H2O [cytosol] + Phosphatidylglycerol (dioctadec-11-enoyl, n-C18:1) [cytosol] → ADP [cytosol] + H+ [cytosol] + Phosphatidylglycerol (dioctadec-11-enoyl, n-C18:1) [extracellular space] + Phosphate [cytosol]. Phosphatidylglycerol transport via ABC system (n-C18:1, periplasm), encoded by M153_17680002173-t31_1-p1 or M153_544000377-t31_1-p1.
- ATP [cytosol] + H2O [cytosol] + Sulfoacetate [extracellular space] → ADP [cytosol] + H+ [cytosol] + Phosphate [cytosol] + Sulfoacetate [cytosol]. Sulfoacetate transport via ABC system (periplasm), encoded by M153_1300005994-t31_1-p1.
- ATP [cytosol] + H2O [cytosol] + Phosphatidylglycerophosphate (dihexadec-9-enoyl, n-C16:1) [cytosol] → ADP [cytosol] + H+ [cytosol] + Phosphatidylglycerophosphate (dihexadec-9-enoyl, n-C16:1) [extracellular space] + Phosphate [cytosol]. Phosphatidylglycerophosphate transport via ABC system (n-C16:1, periplasm), encoded by M153_17680002173-t31_1-p1 or M153_544000377-t31_1-p1.
- ATP [cytosol] + H2O [cytosol] + Phosphatidylglycerophosphate (dioctadecanoyl, n-C18:0) [cytosol] → ADP [cytosol] + H+ [cytosol] + Phosphatidylglycerophosphate (dioctadecanoyl, n-C18:0) [extracellular space] + Phosphate [cytosol]. Phosphatidylglycerophosphate transport via ABC system (n-C18:0, periplasm), encoded by M153_17680002173-t31_1-p1 or M153_544000377-t31_1-p1.
- ATP [cytosol] + H2O [cytosol] + 1,2-didodecanoyl-sn-glycerol 3-phosphate [cytosol] → ADP [cytosol] + H+ [cytosol] + 1,2-didodecanoyl-sn-glycerol 3-phosphate [extracellular space] + Phosphate [cytosol]. Phosphatidate transport via ABC system (n-C12:0, periplasm), encoded by M153_17680002173-t31_1-p1 or M153_544000377-t31_1-p1.
- ATP [cytosol] + H2O [cytosol] + 1,2-dioctadecanoyl-sn-glycerol 3-phosphate [cytosol] → ADP [cytosol] + H+ [cytosol] + 1,2-dioctadecanoyl-sn-glycerol 3-phosphate [extracellular space] + Phosphate [cytosol]. Phosphatidate transport via ABC system (n-C18:0, periplasm), encoded by M153_17680002173-t31_1-p1 or M153_544000377-t31_1-p1.
- ATP [cytosol] + H2O [cytosol] + 1,2-dioctadec-11-enoyl-sn-glycerol 3-phosphate [cytosol] → ADP [cytosol] + H+ [cytosol] + 1,2-dioctadec-11-enoyl-sn-glycerol 3-phosphate [extracellular space] + Phosphate [cytosol]. Phosphatidate transport via ABC system (n-C18:1, periplasm), encoded by M153_17680002173-t31_1-p1 or M153_544000377-t31_1-p1.
- ATP [cytosol] + H2O [cytosol] + Phosphatidylethanolamine (didodecanoyl, n-C12:0) [cytosol] → ADP [cytosol] + H+ [cytosol] + Phosphatidylethanolamine (didodecanoyl, n-C12:0) [extracellular space] + Phosphate [cytosol]. Phosphatidylethanolamine transport via ABC system (n-C12:0, periplasm), encoded by M153_17680002173-t31_1-p1 or M153_544000377-t31_1-p1.
- ATP [cytosol] + H2O [cytosol] + Phosphatidylethanolamine (dioctadecanoyl, n-C18:0) [cytosol] → ADP [cytosol] + H+ [cytosol] + Phosphatidylethanolamine (dioctadecanoyl, n-C18:0) [extracellular space] + Phosphate [cytosol]. Phosphatidylethanolamine transport via ABC system (n-C18:0, periplasm), encoded by M153_17680002173-t31_1-p1 or M153_544000377-t31_1-p1.
- protein [cytosol] → protein [extracellular]. Protein_t, no gene assigned.
- Folate [extracellular space] ⇌ Folate [cytosol]. Facilitated diffusion, no gene assigned.
- CDP-Diacylglycerol ⇌ CDP-1,2-didodecanoylglycerol + CDP-1,2-dihexadec-9-enoylglycerol + CDP-1,2-dihexadecanoylglycerol + CDP-1,2-dioctadec-11-enoylglycerol + CDP-1,2-dioctadecanoylglycerol + CDP-1,2-ditetradec-7-enoylglycerol + CDP-1,2-ditetradecanoylglycerol in the cytosol. lipid4, no gene assigned.
- ATP [cytosol] + H2O [cytosol] + KDO(2)-lipid (A) [extracellular space] → ADP [cytosol] + H+ [cytosol] + KDO(2)-lipid (A) [cytosol] + Phosphate [cytosol]. Lipid A transport via ABC system (periplasm to extracellular), encoded by M153_7890002214-t31_1-p1.
- ATP [cytosol] + H2O [cytosol] + KDO(2)-lipid (A) [cytosol] → ADP [cytosol] + H+ [cytosol] + KDO(2)-lipid (A) [extracellular space] + Phosphate [cytosol]. Lipid A transport via ABC system (periplasm), encoded by M153_17680002173-t31_1-p1 or M153_544000377-t31_1-p1.
- ATP [cytosol] + H2O [cytosol] + Cold adapted KDO(2)-lipid (A) [extracellular space] → ADP [cytosol] + H+ [cytosol] + Cold adapted KDO(2)-lipid (A) [cytosol] + Phosphate [cytosol]. Cold lipid A transport via ABC system (periplasm to extracellular), encoded by M153_7890002214-t31_1-p1.
- ATP [cytosol] + H2O [cytosol] + Cold adapted KDO(2)-lipid (A) [cytosol] → ADP [cytosol] + H+ [cytosol] + Cold adapted KDO(2)-lipid (A) [extracellular space] + Phosphate [cytosol]. Lipid (cold) A transport via ABC system (periplasm), encoded by M153_17680002173-t31_1-p1.
- ATP [cytosol] + Core oligosaccharide lipid A [cytosol] + H2O [cytosol] → ADP [cytosol] + Core oligosaccharide lipid A [extracellular space] + H+ [cytosol] + Phosphate [cytosol]. Core oligosaccharide lipid A transport via ABC system (periplasm), encoded by M153_17680002173-t31_1-p1.
- ATP [cytosol] + Core oligosaccharide lipid A [extracellular space] + H2O [cytosol] → ADP [cytosol] + Core oligosaccharide lipid A [cytosol] + H+ [cytosol] + Phosphate [cytosol]. Core oligosaccharide lipid A transport via ABC system (periplasm to extracellular), encoded by M153_7890002214-t31_1-p1.
- ATP [cytosol] + H2O [cytosol] + KDO(2)-lipid IV(A) [cytosol] → ADP [cytosol] + H+ [cytosol] + KDO(2)-lipid IV(A) [extracellular space] + Phosphate [cytosol]. KDO(2)-lipid IV A transport via ABC system (periplasm), encoded by M153_17680002173-t31_1-p1 or M153_544000377-t31_1-p1.
- ATP [cytosol] + H2O [cytosol] + KDO(2)-lipid IV(A) [extracellular space] → ADP [cytosol] + H+ [cytosol] + KDO(2)-lipid IV(A) [cytosol] + Phosphate [cytosol]. KDO(2)-lipid IV A transport via ABC system (periplasm to extracellular), encoded by M153_7890002214-t31_1-p1.